One subsystem of v4.1.2 (Halion1/dFBA-Y.lipo), a genome-scale metabolic model of Yarrowia lipolytica: 30 reactions and 21 genes.

1. 1-pyrroline-5-carboxylate dehydrogenase, EC 1.2.1.88
   1-pyrroline-5-carboxylate + 2 H2O + NAD <=> H+ + L-glutamate + NADH  (mitochondrion)
   Genes: YALI0B09647g
   Evidence: PMID 387737
   Note: Reaction included due to orthology and bidirectional BLAST with S. cerevisiae gene, added by getModelFromHomology

2. aspartate transaminase, EC 2.6.1.1
   L-glutamate + oxaloacetate => 2-oxoglutarate + L-aspartate  (mitochondrion)
   Genes: YALI0B02178g or YALI0F29337g
   Evidence: PMID 1482685
   Note: Reaction included due to orthology with S. cerevisiae gene

3. L-alanine transaminase, EC 2.6.1.2
   2-oxoglutarate + L-alanine <=> L-glutamate + pyruvate  (mitochondrion)
   Genes: YALI0D06325g
   Note: Reaction included due to orthology and bidirectional BLAST with S. cerevisiae gene, added by getModelFromHomology

4. L-erythro-4-hydroxyglutamate:2-oxoglutarate aminotransferase, EC 2.6.1.1
   2-oxoglutarate + erythro-4-hydroxy-L-glutamic acid => L-glutamate + 4-hydroxy-2-oxoglutarate  (mitochondrion)
   Genes: YALI0B02178g or YALI0F29337g
   Note: Reaction included due to orthology with S. cerevisiae gene

5. adenylosuccinate lyase (AICAR), EC 4.3.2.2
   5'-phosphoribosyl-4-(N-succinocarboxamide)-5-aminoimidazole => AICAR + fumarate  (cytoplasm)
   Genes: YALI0B17402g
   Note: Reaction included due to orthology and bidirectional BLAST with S. cerevisiae gene, added by getModelFromHomology

6. adenylosuccinate lyase, EC 4.3.2.2
   adenylo-succinate <=> AMP + fumarate  (cytoplasm)
   Genes: YALI0B17402g
   Note: Reaction included due to orthology and bidirectional BLAST with S. cerevisiae gene, added by getModelFromHomology

7. argininosuccinate lyase, EC 4.3.2.1
   (N(omega)-L-arginino)succinic acid <=> fumarate + L-arginine  (cytoplasm)
   Genes: YALI0D26367g
   Note: Reaction included due to orthology and bidirectional BLAST with S. cerevisiae gene, added by getModelFromHomology

8. alanine glyoxylate aminotransferase, EC 2.6.1.44
   glyoxylate + L-alanine => L-glycine + pyruvate  (cytoplasm)
   Genes: YALI0E16643g
   Note: Reaction included due to bidirectional BLAST with S. cerevisiae gene, added by getModelFromHomology

9. L-1-pyrroline-3-hydroxy-5-carboxylate dehydrogenase, EC 1.2.1.88
   1-pyrroline-3-hydroxy-5-carboxylic acid + 2 H2O + NAD <=> erythro-4-hydroxy-L-glutamic acid + H+ + NADH  (mitochondrion)
   Genes: YALI0B09647g
   Note: Reaction included due to orthology and bidirectional BLAST with S. cerevisiae gene, added by getModelFromHomology

10. L-4-hydroxyglutamate semialdehyde dehydrogenase, EC 1.2.1.88
   H2O + L-4-hydroxyglutamic semialdehyde + NAD <=> erythro-4-hydroxy-L-glutamic acid + 2 H+ + NADH  (mitochondrion)
   Genes: YALI0B09647g
   Note: Reaction included due to orthology and bidirectional BLAST with S. cerevisiae gene, added by getModelFromHomology

11. 4-aminobutyrate transaminase, EC 2.6.1.19
   2-oxoglutarate + gamma-aminobutyrate => L-glutamate + succinic semialdehyde  (cytoplasm)
   Genes: YALI0E18238g
   Evidence: PMID 10590462
   Note: Reaction included due to bidirectional BLAST with S. cerevisiae gene, added by getModelFromHomology

12. aspartate transaminase, EC 2.6.1.1
   2-oxoglutarate + L-aspartate <=> L-glutamate + oxaloacetate  (cytoplasm)
   Genes: YALI0B02178g or YALI0F29337g
   Evidence: PMID 1859361
   Note: Reaction included due to bidirectional BLAST with S. cerevisiae gene, added by getModelFromHomology

13. glutamate decarboxylase, EC 4.1.1.15
   H+ + L-glutamate => CO2 + gamma-aminobutyrate  (cytoplasm)
   Genes: YALI0F08415g
   Evidence: PMID 11031268
   Note: Reaction included due to orthology and bidirectional BLAST with S. cerevisiae gene, added by getModelFromHomology

14. glutamate dehydrogenase (NAD), EC 1.4.1.2
   H2O + L-glutamate + NAD => 2-oxoglutarate + ammonium + H+ + NADH  (cytoplasm)
   Genes: YALI0E09603g
   Evidence: PMID 14554197
   Note: Reaction included due to orthology and bidirectional BLAST with S. cerevisiae gene, added by getModelFromHomology

15. glutamate dehydrogenase (NADP), EC 1.4.1.4
   2-oxoglutarate + ammonium + H+ + NADPH => H2O + L-glutamate + NADP(+)  (cytoplasm)
   Genes: YALI0F17820g
   Note: Reaction included due to orthology and bidirectional BLAST with S. cerevisiae gene, added by getModelFromHomology

16. glutamine synthetase, EC 6.3.1.2
   ammonium + ATP + L-glutamate => ADP + H+ + L-glutamine + phosphate  (cytoplasm)
   Genes: YALI0F00506g
   Evidence: PMID 9611819
   Note: Reaction included due to bidirectional BLAST with S. cerevisiae gene, added by getModelFromHomology

17. asparagine synthase (glutamine-hydrolysing), EC 6.3.5.4
   ATP + H2O + L-aspartate + L-glutamine => AMP + diphosphate + H+ + L-asparagine + L-glutamate  (cytoplasm)
   Genes: YALI0A13387g
   Evidence: PMID 9881155
   Note: Reaction included due to orthology and bidirectional BLAST with S. cerevisiae gene, added by getModelFromHomology

18. L-asparaginase, EC 3.5.1.1
   H2O + L-asparagine <=> ammonium + L-aspartate  (cytoplasm)
   Evidence: PMID 8026756
   Note: Added via addRxnsGenesMets()

19. adenylosuccinate synthase, EC 6.3.4.4
   GTP + IMP + L-aspartate => adenylo-succinate + GDP + 2 H+ + phosphate  (cytoplasm)
   Genes: YALI0E28963g
   Note: Reaction included due to orthology and bidirectional BLAST with S. cerevisiae gene, added by getModelFromHomology

20. argininosuccinate synthase, EC 6.3.4.5
   ATP + L-aspartate + L-citrulline <=> (N(omega)-L-arginino)succinic acid + AMP + diphosphate + H+  (cytoplasm)
   Evidence: PMID 35347
   Note: Identified by MENECO to produce biomass components

21. aspartate carbamoyltransferase, EC 2.1.3.2, 6.3.5.5
   carbamoyl phosphate + L-aspartate => H+ + N-carbamoyl-L-aspartate + phosphate  (cytoplasm)
   Genes: YALI0C23969g or YALI0D07370g or YALI0E09493g
   Note: Reaction included due to bidirectional BLAST with S. cerevisiae gene, added by getModelFromHomology

22. carbamoyl-phosphate synthase (glutamine-hydrolysing), EC 2.1.3.2, 6.3.5.5
   2 ATP + bicarbonate + H2O + L-glutamine => 2 ADP + carbamoyl phosphate + 2 H+ + L-glutamate + phosphate  (cytoplasm)
   Genes: YALI0E09493g or (YALI0C23969g and YALI0D07370g)
   Note: Reaction included due to orthology and bidirectional BLAST with S. cerevisiae gene, added by getModelFromHomology, manual curated grRules

23. glutamate synthase (NADH2), EC 1.4.1.14
   2-oxoglutarate + H+ + L-glutamine + NADH => 2 L-glutamate + NAD  (cytoplasm)
   Genes: YALI0B19998g
   Evidence: PMID 9657994
   Note: Reaction included due to orthology and bidirectional BLAST with S. cerevisiae gene, added by getModelFromHomology

24. glutamine-fructose-6-phosphate transaminase, EC 2.6.1.16
   D-fructose 6-phosphate + L-glutamine => alpha-D-glucosamine 6-phosphate + L-glutamate  (cytoplasm)
   Genes: YALI0B21428g
   Evidence: PMID 2656689
   Note: Reaction included due to orthology and bidirectional BLAST with S. cerevisiae gene, added by getModelFromHomology

25. phosphoribosylpyrophosphate amidotransferase, EC 2.4.2.14
   H2O + L-glutamine + PRPP => 5-phosphoribosylamine + diphosphate + L-glutamate  (cytoplasm)
   Genes: YALI0B15304g
   Note: Reaction included due to orthology and bidirectional BLAST with S. cerevisiae gene, added by getModelFromHomology

26. succinate-semialdehyde dehydrogenase (NADP), EC 1.2.1.16
   H2O + NADP(+) + succinic semialdehyde => 2 H+ + NADPH + succinate  (cytoplasm)
   Genes: YALI0F26191g
   Evidence: PMID 11031268
   Note: Reaction included due to bidirectional BLAST with S. cerevisiae gene, added by getModelFromHomology

27. L-erythro-4-hydroxyglutamate:2-oxoglutarate aminotransferase, EC 2.6.1.1
   2-oxoglutarate + erythro-4-hydroxy-L-glutamic acid => L-glutamate + 4-hydroxy-2-oxoglutarate  (cytoplasm)
   Genes: YALI0B02178g or YALI0F29337g
   Note: Reaction included due to bidirectional BLAST with S. cerevisiae gene, added by getModelFromHomology

28. aspartate transaminase, EC 2.6.1.1
   2-oxoglutarate + L-aspartate <=> L-glutamate + oxaloacetate  (peroxisome)
   Genes: YALI0B02178g or YALI0F29337g
   Evidence: PMID 9288922
   Note: Reaction included due to bidirectional BLAST with S. cerevisiae gene, added by getModelFromHomology

29. tyrosine transaminase, EC 2.6.1.1
   3-(4-hydroxyphenyl)pyruvate + L-glutamate => 2-oxoglutarate + L-tyrosine  (peroxisome)
   Genes: YALI0B02178g or YALI0F29337g
   Note: Reaction included due to bidirectional BLAST with S. cerevisiae gene, added by getModelFromHomology

30. L-erythro-4-hydroxyglutamate:2-oxoglutarate aminotransferase, EC 2.6.1.1
   2-oxoglutarate + erythro-4-hydroxy-L-glutamic acid => 4-hydroxy-2-oxoglutarate + L-glutamate  (peroxisome)
   Genes: YALI0B02178g or YALI0F29337g
   Note: Reaction included due to bidirectional BLAST with S. cerevisiae gene, added by getModelFromHomology

Genes: YALI0B09647g, YALI0E18238g, YALI0B17402g, YALI0E28963g, YALI0E16643g, YALI0D26367g, YALI0A13387g, YALI0C23969g, YALI0D07370g, YALI0E09493g, YALI0B02178g, YALI0F29337g, YALI0F08415g, YALI0E09603g, YALI0F17820g, YALI0B19998g, YALI0F00506g, YALI0B21428g, YALI0D06325g, YALI0B15304g, YALI0F26191g

Subsystem: Alanine, aspartate and glutamate metabolism